A KEGG organism pathway
Organism: Pseudomonas aeruginosa RP73 (Prokaryotes > Bacteria > other Gammaproteobacteria > Pseudomonas)
Genes are placed on KEGG's reference pathway by orthology. The organism may not use every step.

Reaction sequence 1
1. L-Glutamate => N-Acetyl-L-glutamate. Acetyl-CoA + L-Glutamate <=> CoA + N-Acetyl-L-glutamate (R00259, EC 2.3.1.1). Catalysed by glutamate N-acetyltransferase / amino-acid N-acetyltransferase: argJ (M062_23195); amino-acid N-acetyltransferase: M062_27440; N-acetylglutamate synthase: M062_23860.
2. N-Acetyl-L-glutamate => N-Acetyl-L-glutamate 5-phosphate. ATP + N-Acetyl-L-glutamate <=> ADP + N-Acetyl-L-glutamate 5-phosphate (R02649, EC 2.7.2.8). Catalysed by acetylglutamate kinase: M062_28040.
3. N-Acetyl-L-glutamate 5-phosphate => N-Acetyl-L-glutamate 5-semialdehyde. N-Acetyl-L-glutamate 5-semialdehyde + Orthophosphate + NADP+ <=> N-Acetyl-L-glutamate 5-phosphate + NADPH + H+ (R03443, EC 1.2.1.38). Catalysed by N-acetyl-gamma-glutamyl-phosphate reductase: argC (M062_03225).
4. N-Acetyl-L-glutamate 5-semialdehyde => N-Acetylornithine. N-Acetylornithine + 2-Oxoglutarate <=> N-Acetyl-L-glutamate 5-semialdehyde + L-Glutamate (R02283, EC 2.6.1.11). Catalysed by acetylornithine/N-succinyldiaminopimelate aminotransferase: argD (M062_02660).
5. N-Acetylornithine => L-Ornithine. N-Acetylornithine + H2O <=> Acetate + L-Ornithine (R00669, EC 3.5.1.16). Catalysed by acetylornithine deacetylase: M062_27450, M062_28400. Alternatively: N-Acetylornithine + L-Glutamate <=> L-Ornithine + N-Acetyl-L-glutamate (R02282, EC 2.3.1.35). Catalysed by glutamate N-acetyltransferase / amino-acid N-acetyltransferase: argJ.

Reaction sequence 2
1. Carbamoyl phosphate + L-Ornithine => L-Citrulline. Carbamoyl phosphate + L-Ornithine <=> Orthophosphate + L-Citrulline (R01398, EC 2.1.3.3). Catalysed by ornithine carbamoyltransferase: M062_18740, M062_27275.
2. L-Citrulline + L-Aspartate => N-(L-Arginino)succinate. ATP + L-Citrulline + L-Aspartate <=> AMP + Diphosphate + N-(L-Arginino)succinate (R01954, EC 6.3.4.5). Catalysed by argininosuccinate synthase: M062_18680.
3. N-(L-Arginino)succinate => L-Arginine + Fumarate. N-(L-Arginino)succinate <=> Fumarate + L-Arginine (R01086, EC 4.3.2.1). Catalysed by argininosuccinate lyase: M062_27740.

Reaction sequence 3 (genes listed for only part of it)
1. Ammonia => L-Glutamine. ATP + L-Glutamate + Ammonia <=> ADP + Orthophosphate + L-Glutamine (R00253, EC 6.3.1.2). Catalysed by glutamine synthetase: M062_01460, M062_01470, M062_08360, M062_10615, M062_17920, glnA (M062_26940), M062_29005, M062_29075.
2. L-Glutamine => Carbamoyl phosphate. 2 ATP + L-Glutamine + HCO3- + H2O <=> 2 ADP + Orthophosphate + L-Glutamate + Carbamoyl phosphate (R00575, EC 6.3.5.5). Catalysed by carbamoyl-phosphate synthase large subunit: carB (M062_25075); carbamoyl-phosphate synthase small subunit: M062_25085.
3. Carbamoyl phosphate => L-Citrulline. Reaction R01398 (M062_18740, M062_27275), as in step 1 of reaction sequence 2.
4. L-Citrulline => N-(L-Arginino)succinate. Reaction R01954 (M062_18680), as in step 2 of reaction sequence 2.
5. N-(L-Arginino)succinate => L-Arginine. Reaction R01086 (M062_27740), as in step 3 of reaction sequence 2.
6. L-Arginine => CO2 + Ammonia. Reaction R13308. No gene is listed for this step.

Further reactions
* N-Acetyl-L-citrulline => L-Citrulline. N-Acetyl-L-citrulline + H2O <=> Acetate + L-Citrulline (R09107, EC 3.5.1.16). Catalysed by acetylornithine deacetylase: M062_27450, M062_28400.
* L-Glutamate <=> Ammonia. L-Glutamate + NAD+ + H2O <=> 2-Oxoglutarate + Ammonia + NADH + H+ (R00243, EC 1.4.1.2). Catalysed by glutamate dehydrogenase: M062_16395.
* Ammonia <=> Carbamoyl phosphate. ATP + Ammonia + HCO3- <=> ADP + Carbamoyl phosphate + H2O (R00150, EC 2.7.2.2). Catalysed by carbamate kinase: M062_27280.
* L-Glutamate <=> Ammonia. L-Glutamate + NADP+ + H2O <=> 2-Oxoglutarate + Ammonia + NADPH + H+ (R00248, EC 1.4.1.4). Catalysed by glutamate dehydrogenase (NADP+): M062_24155.
* L-Arginine <=> L-Citrulline. L-Arginine + H2O <=> L-Citrulline + Ammonia (R00552, EC 3.5.3.6). Catalysed by arginine deiminase: M062_27270.
* L-Glutamine => Ammonia. L-Glutamine + H2O <=> L-Glutamate + Ammonia (R00256, EC 3.5.1.2, 3.5.1.38, 6.3.5.5). Catalysed by glutaminase: M062_08720; carbamoyl-phosphate synthase large subunit: carB; carbamoyl-phosphate synthase small subunit: M062_25085; glutamin-(asparagin-)ase: M062_07255.
* Urea => Ammonia + HCO3-. Urea + 2 H2O <=> HCO3- + 2 Ammonia (R13420, EC 3.5.1.5). Catalysed by urease subunit alpha: ureC (M062_25690); urease subunit beta: ureB (M062_25685); urease subunit gamma: ureA (M062_25675).
* 2-Oxoglutarate => L-Glutamate. L-Alanine + 2-Oxoglutarate <=> Pyruvate + L-Glutamate (R00258, EC 2.6.1.2). Catalysed by alanine-synthesizing transaminase: M062_15165.
* 2-Oxoglutarate => L-Glutamate. L-Aspartate + 2-Oxoglutarate <=> Oxaloacetate + L-Glutamate (R00355, EC 2.6.1.1). Catalysed by aspartate aminotransferase: M062_04240.

Compounds on the reference map, across all species
CO2; Ammonia; L-Glutamate; 2-Oxoglutarate; L-Aspartate; L-Arginine; L-Glutamine; L-Ornithine; Urea; Fumarate; Carbamoyl phosphate; HCO3-; L-Citrulline; N-Acetylornithine; N-Acetyl-L-glutamate; Urea-1-carboxylate; N-Acetyl-L-glutamate 5-semialdehyde; N-(L-Arginino)succinate; N-Acetyl-L-glutamate 5-phosphate; N-Acetyl-L-citrulline; LysW-L-glutamate; LysW-L-glutamyl 5-phosphate; LysW-L-glutamate 5-semialdehyde; LysW-L-ornithine

The pathway described above: Arginine biosynthesis - Pseudomonas aeruginosa RP73
KEGG pathway prp00220
Class: Metabolism > Amino acid metabolism

Modules complete in this genome
* Ornithine biosynthesis, glutamate => ornithine (M00028)
* Arginine biosynthesis, ornithine => arginine (M00844)

Related pathways
* Citrate cycle (TCA cycle); Pyrimidine metabolism; Alanine, aspartate and glutamate metabolism; Arginine and proline metabolism; D-Amino acid metabolism; Nitrogen metabolism
